One subsystem of gapfilled_cpd00028_c0 (C-CoMP-STC/GEM-mit1002), a genome-scale metabolic model of an organism or community that the file does not name: 15 reactions and 9 genes.
The model file names no subsystems; reactions are grouped by the subsystem or pathway that their identifiers have in BiGG, VMH, KEGG or MetaCyc, so a group may be only a fragment of its pathway.

reaction | equation | compartment | EC | gene rule | PMID
5-Dehydro-4-deoxy-D-glucuronate ketol-isomerase | 5-Dehydro-4-deoxy-D-glucuronate <=> 2,5-Diketo-3-deoxy-D-gluconate | cytosol | 5.3.1.17 | 2341 | -
2-Dehydro-3-deoxy-D-gluconate:NAD+ 5-oxidoreductase | NAD + 2-keto-3-deoxygluconate <=> NADH + H+ + 2,5-Diketo-3-deoxy-D-gluconate | cytosol | 1.1.1.125, 1.1.1.127 | 3196 or 2340 | -
UTP:alpha-D-glucose-1-phosphate uridylyltransferase | UTP + Glucose-1-phosphate => PPi + UDP-glucose | cytosol | 2.7.7.9 | 956 | -
UDP-glucose:NAD+ 6-oxidoreductase | H2O + 2 NAD + UDP-glucose <=> 2 NADH + 3 H+ + UDPglucuronate | cytosol | 1.1.1.22 | 3440 | -
D-Galacturonate aldose-ketose-isomerase | D-Galacturonate <=> D-Tagaturonate | cytosol | 5.3.1.12 | 2347 | -
D-Galacturonate aldose-ketose-isomerase | galacturonate <=> D-Tagaturonate | cytosol | 5.3.1.12 | 2347 | -
D-altronate hydro-lyase (2-dehydro-3-deoxy-D-gluconate-forming) | D-Altronate => H2O + 2-keto-3-deoxygluconate | cytosol | 4.2.1.7 | 2346 | -
D-Mannonate:NAD+ 5-oxidoreductase | NAD + D-Mannonate <=> NADH + H+ + D-Fructuronate | cytosol | 1.1.1.57 | 2348 | -
D-glucuronate aldose-ketose-isomerase | Glucuronate <=> D-Fructuronate | cytosol | 5.3.1.12 | 2347 | -
L-lyxose aldose-ketose-isomerase | L-Lyxulose <=> L-Lyxose | cytosol | 5.3.1.- | 3190 | -
L-Gulonate:NAD+ 3-oxidoreductase | NAD + Gulonate <=> NADH + H+ + 3-Dehydro-L-gulonate | cytosol | 1.1.1.45 | - | -
D-xylose:NAD+ 1-oxidoreductase | NAD + Xylose <=> NADH + H+ + D-Xylonolactone | cytosol | 1.1.1.121, 1.1.1.175 | - | -
L-Gulonate:NADP+ 6-oxidoreductase | NADP + Gulonate <=> NADPH + H+ + Glucuronate | cytosol | 1.1.1.19 | - | -
D-mannonate hydro-lyase | D-Mannonate => H2O + 2-keto-3-deoxygluconate | cytosol | 4.2.1.8 | - | -
2,5-dioxopentanoate:NADP+ 5-oxidoreductase | H2O + NADP + 2,5-Dioxopentanoate <=> NADPH + 2-Oxoglutarate + 2 H+ | cytosol | 1.2.1.26, 1.2.1.3 | - | -

Subsystem: Pentose and glucuronate interconversions